KBase model GCF_000019745.1: Fatty acid biosynthesis
Organism: Polynucleobacter necessarius STIR1
29 reactions and 11 genes.
The model file names no subsystems; reactions are grouped by the subsystem or pathway that their identifiers have in BiGG, VMH, KEGG or MetaCyc, so a group may be only a fragment of its pathway.

reaction | equation | compartment | EC | gene rule | PMID
rxn06672_c0: biotin-carboxyl-carrier-protein:carbon-dioxide ligase (ADP-forming) | ATP + H2CO3 + Holo-[carboxylase] <=> ADP + Phosphate + H+ + Carboxybiotin-carboxyl-carrier protein | cytosol | 6.3.4.14 | PNEC_RS01170 and PNEC_RS01175 | -
rxn05324_c0: Dodecanoyl-[acyl-carrier protein]:malonyl-CoA C-acyltransferase(decarboxylating, oxoacyl- and enoyl-reducing) | NADH + 2 H+ + (2E)-Dodecenoyl-[acp] => NAD + Dodecanoyl-ACP | cytosol | 1.3.1.9, 2.3.1.86 | PNEC_RS05245 | -
rxn05345_c0: dodecanoyl-[acyl-carrier-protein]:malonyl-[acyl-carrier-protein] C-acyltransferase (decarboxylating) | Dodecanoyl-ACP + Malonyl-acyl-carrierprotein- => CO2 + 3-oxotetradecanoyl-acp + ACP | cytosol | 2.3.1.179, 2.3.1.180, 2.3.1.41 | PNEC_RS02005 and PNEC_RS01985 | -
rxn05342_c0: (3R)-3-Hydroxytetradecanoyl-[acyl-carrier-protein]:NADP+ oxidoreductase | NADP + HMA <=> NADPH + 3-oxotetradecanoyl-acp | cytosol | 1.1.1.100, 2.3.1.85, 2.3.1.86 | PNEC_RS01195 and PNEC_RS01995 and PNEC_RS01660 | -
rxn05458_c0: [Acyl-carrier-protein] acetyltransferase | CoA + H+ + hexadecanoyl-acp <=> Palmitoyl-CoA + ACP | cytosol | - | PNEC_RS01990 | -
rxn05465_c0: Malonyl-CoA:[acyl-carrier-protein] S-malonyltransferase | H+ + Malonyl-CoA + ACP <=> CoA + Malonyl-acyl-carrierprotein- | cytosol | 2.3.1.39, 2.3.1.85, 2.3.1.86 | PNEC_RS01990 | -
rxn05346_c0: butyryl-[acyl-carrier protein]:malonyl-[acyl-carrier-protein] C-acyltransferase (decarboxylating) | Butyryl-ACP + Malonyl-acyl-carrierprotein- => CO2 + 3-Oxohexanoyl-[acp] + ACP | cytosol | 2.3.1.179, 2.3.1.180, 2.3.1.41 | PNEC_RS02005 and PNEC_RS01985 | -
rxn05337_c0: (3R)-3-Hydroxyhexanoyl-[acyl-carrier-protein]:NADP+ oxidoreductase | NADP + D-3-Hydroxyhexanoyl-[acp] <=> NADPH + 3-Oxohexanoyl-[acp] | cytosol | 1.1.1.100, 2.3.1.85, 2.3.1.86 | PNEC_RS01195 and PNEC_RS01995 and PNEC_RS01660 | -
rxn05349_c0: acetyl-CoA:[acyl-carrier-protein] S-acetyltransferase | Acetyl-CoA + ACP <=> CoA + Acetyl-ACP | cytosol | 2.3.1.179, 2.3.1.180, 2.3.1.38 | PNEC_RS02005 and PNEC_RS01985 | -
rxn05347_c0: Acyl-[acyl-carrier-protein]:malonyl-[acyl-carrier-protein] C-acyltransferase (decarboxylating) | Malonyl-acyl-carrierprotein- + Acetyl-ACP => CO2 + Acetoacetyl-ACP + ACP | cytosol | 2.3.1.179, 2.3.1.180, 2.3.1.41 | PNEC_RS01985 and PNEC_RS02005 | -
rxn05339_c0: (3R)-3-Hydroxybutanoyl-[acyl-carrier protein]:NADP+ oxidoreductase | NADP + (R)-3-Hydroxybutanoyl-[acyl-carrier protein] <=> NADPH + Acetoacetyl-ACP | cytosol | 1.1.1.100, 2.3.1.85, 2.3.1.86 | PNEC_RS01195 and PNEC_RS01995 and PNEC_RS01660 | -
rxn09436_c0: fatty-acyl-ACP synthase (n-C14:0ACP), mitochondrial | H2O + 2 NADP + CO2 + Myristoyl-ACP + ACP => 2 NADPH + 2 H+ + Dodecanoyl-ACP + Malonyl-acyl-carrierprotein- | cytosol | - | - | -
rxn05350_c0: hexanoyl-[acyl-carrier protein]:malonyl-[acyl-carrier-protein] C-acyltransferase (decarboxylating) | H+ + Hexanoyl-ACP + Malonyl-acyl-carrierprotein- => CO2 + 3-oxooctanoyl-acp + ACP | cytosol | 2.3.1.179, 2.3.1.180, 2.3.1.41 | PNEC_RS01985 and PNEC_RS02005 | -
rxn05341_c0: (3R)-3-Hydroxyoctanoyl-[acyl-carrier-protein]:NADP+ oxidoreductase | NADP + (R)-3-Hydroxyoctanoyl-[acyl-carrier protein] <=> NADPH + H+ + 3-oxooctanoyl-acp | cytosol | 1.1.1.100, 2.3.1.85, 2.3.1.86 | PNEC_RS01195 and PNEC_RS01995 and PNEC_RS01660 | -
rxn05348_c0: Decanoyl-[acyl-carrier protein]:malonyl-[acyl-carrier-protein] C-acyltransferase (decarboxylating) | Decanoyl-ACP + Malonyl-acyl-carrierprotein- => CO2 + 3-oxododecanoyl-acp + ACP | cytosol | 2.3.1.179, 2.3.1.180, 2.3.1.41 | PNEC_RS01985 and PNEC_RS02005 | -
rxn05340_c0: (3R)-3-Hydroxydodecanoyl-[acyl-carrier-protein]:NADP+ oxidoreductase | NADP + D-3-Hydroxydodecanoyl-[acp] <=> NADPH + 3-oxododecanoyl-acp | cytosol | 1.1.1.100, 2.3.1.85, 2.3.1.86 | PNEC_RS01195 and PNEC_RS01995 and PNEC_RS01660 | -
rxn05344_c0: Tetradecanoyl-[acyl-carrier protein]:malonyl-[acyl-carrier-protein] C-acyltransferase (decarboxylating) | Myristoyl-ACP + Malonyl-acyl-carrierprotein- => CO2 + 3-oxohexadecanoyl-acp + ACP | cytosol | 2.3.1.179, 2.3.1.180, 2.3.1.41 | PNEC_RS02005 and PNEC_RS01985 | -
rxn05336_c0: (3R)-3-Hydroxypalmitoyl-[acyl-carrier-protein]:NADP+ oxidoreductase | NADP + R-3-hydroxypalmitoyl-acyl-carrierprotein- <=> NADPH + 3-oxohexadecanoyl-acp | cytosol | 1.1.1.100, 2.3.1.85, 2.3.1.86 | PNEC_RS01195 and PNEC_RS01995 and PNEC_RS01660 | -
rxn05343_c0: Octanoyl-[acyl-carrier protein]:malonyl-[acyl-carrier-protein] C-acyltransferase (decarboxylating) | Octanoyl-ACP + Malonyl-acyl-carrierprotein- => CO2 + 3-oxodecanoyl-acp + ACP | cytosol | 2.3.1.179, 2.3.1.180, 2.3.1.41 | PNEC_RS02005 and PNEC_RS01985 | -
rxn05338_c0: (3R)-3-Hydroxydecanoyl-[acyl-carrier-protein]:NADP+ oxidoreductase | NADP + (R)-3-Hydroxydecanoyl-[acyl-carrier protein] <=> NADPH + H+ + 3-oxodecanoyl-acp | cytosol | 1.1.1.100, 2.3.1.85, 2.3.1.86 | PNEC_RS01195 and PNEC_RS01995 and PNEC_RS01660 | -
rxn05327_c0: Decanoyl-[acyl-carrier protein]:malonyl-CoA C-acyltransferase(decarboxylating, oxoacyl- and enoyl-reducing) | NADH + 2 H+ + (2E)-Decenoyl-[acp] => NAD + Decanoyl-ACP | cytosol | 1.3.1.9, 2.3.1.86 | PNEC_RS05245 | -
rxn05322_c0: Butyryl-[acyl-carrier protein]:malonyl-CoA C-acyltransferase(decarboxylating, oxoacyl- and enoyl-reducing) | NADH + 2 H+ + But-2-enoyl-[acyl-carrier protein] => NAD + Butyryl-ACP | cytosol | 1.3.1.9, 2.3.1.86 | PNEC_RS05245 | -
rxn07579_c0: rxn07579 | NADH + H+ + (2E)-Octadecenoyl-[acp] <=> NAD + Stearoyl-[acyl-carrier protein] | cytosol | 1.3.1.-, 1.3.1.9 | PNEC_RS05245 | -
rxn09450_c0: fatty-acid--CoA ligase (hexadecenoate), peroxisomal | ATP + CoA + hexadecenoate => PPi + AMP + Hexadecenoyl-CoA | cytosol | - | PNEC_RS05750 and PNEC_RS04545 | -
rxn05325_c0: Octanoyl-[acyl-carrier protein]:malonyl-CoA C-acyltransferase(decarboxylating, oxoacyl- and enoyl-reducing) | NADH + H+ + (2E)-Octenoyl-[acp] => NAD + Octanoyl-ACP | cytosol | 1.3.1.9, 2.3.1.86 | PNEC_RS05245 | -
rxn00947_c0: Palmitate:CoA ligase (AMP-forming) | ATP + CoA + Palmitate => PPi + AMP + H+ + Palmitoyl-CoA | cytosol | 6.2.1.3 | PNEC_RS05750 and PNEC_RS04545 | -
rxn05328_c0: Hexadecanoyl-[acyl-carrier protein]:malonyl-CoA C-acyltransferase(decarboxylating, oxoacyl- and enoyl-reducing) | NADH + H+ + (2E)-Hexadecenoyl-[acp] => NAD + hexadecanoyl-acp | cytosol | 1.3.1.9, 2.3.1.86 | PNEC_RS05245 | -
rxn05323_c0: Tetradecanoyl-[acyl-carrier protein]:malonyl-CoA C-acyltransferase(decarboxylating, oxoacyl- and enoyl-reducing) | NADH + 2 H+ + (2E)-Tetradecenoyl-[acp] => NAD + Myristoyl-ACP | cytosol | 1.3.1.9, 2.3.1.86 | PNEC_RS05245 | -
rxn05326_c0: Hexanoyl-[acyl-carrier protein]:malonyl-CoA C-acyltransferase(decarboxylating, oxoacyl- and enoyl-reducing) | NADH + H+ + (2E)-Hexenoyl-[acp] => NAD + Hexanoyl-ACP | cytosol | 1.3.1.9, 2.3.1.86 | PNEC_RS05245 | -

Genes: PNEC_RS02005, PNEC_RS01985, PNEC_RS01170, PNEC_RS01175, PNEC_RS05245, PNEC_RS01990, PNEC_RS01195, PNEC_RS01995, PNEC_RS01660, PNEC_RS05750, PNEC_RS04545